Pseudomonas_E_qingdaonensis_S5_bc5_testmultiplegenomes (TheMEMOLab/SalmonMicrobialGenomeAtlas_SMGA): Phenylalanine metabolism
Organism: an organism or community that the file does not name
19 reactions and 56 genes.
The model file names no subsystems; reactions are grouped by the subsystem or pathway that their identifiers have in BiGG, VMH, KEGG or MetaCyc, so a group may be only a fragment of its pathway.

reaction | equation | compartment | EC | gene rule | PMID
R_rxn00171: acetaldehyde NAD plus oxidoreductase CoA acetylating | NAD+ + CoA + Acetaldehyde <=> H+ + NADH + Acetyl-CoA | cytosol | 1.2.1.10 | (Pseudomonas_E_qingdaonensis_S5_bc5__testmultiplegenomes.RAST.CDS.2201 or Pseudomonas_E_qingdaonensis_S5_bc5__testmultiplegenomes.RAST.CDS.1338 or Pseudomonas_E_qingdaonensis_S5_bc5__testmultiplegenomes.RAST.CDS.1980 or Pseudomonas_E_qingdaonensis_S5_bc5__testmultiplegenomes.RAST.CDS.2409 or Pseudomonas_E_qingdaonensis_S5_bc5__testmultiplegenomes.RAST.CDS.1337 or Pseudomonas_E_qingdaonensis_S5_bc5__testmultiplegenomes.RAST.CDS.1484 or Pseudomonas_E_qingdaonensis_S5_bc5__testmultiplegenomes.RAST.CDS.4326) or Pseudomonas_E_qingdaonensis_S5_bc5__testmultiplegenomes.RAST.CDS.1337 | -
R_rxn00598: Succinyl CoA acetyl CoA C acyltransferase | 5 H+ + Acetyl-CoA + Succinyl-CoA => CoA + 3-Oxoadipyl-CoA | cytosol | 2.3.1.-, 2.3.1.16, 2.3.1.174 | Pseudomonas_E_qingdaonensis_S5_bc5__testmultiplegenomes.RAST.CDS.3921 or Pseudomonas_E_qingdaonensis_S5_bc5__testmultiplegenomes.RAST.CDS.2562 | -
R_rxn04750: S 3 hydroxyacyl CoA NAD plus oxidoreductase | 4 H+ + NAD+ + (3S)-3-Hydroxyadipyl-CoA <=> NADH + 3-Oxoadipyl-CoA | cytosol | 1.1.1.157, 1.1.1.35 | Pseudomonas_E_qingdaonensis_S5_bc5__testmultiplegenomes.RAST.CDS.3159 or Pseudomonas_E_qingdaonensis_S5_bc5__testmultiplegenomes.RAST.CDS.3160 | -
R_rxn16680: R09839 | CoA + (5Z)-7-carboxy-3-oxohept-5-enoyl-CoA <=> Acetyl-CoA + 5-Carboxy-2-pentenoyl-CoA | cytosol | 2.3.1.16 | Pseudomonas_E_qingdaonensis_S5_bc5__testmultiplegenomes.RAST.CDS.2562 or Pseudomonas_E_qingdaonensis_S5_bc5__testmultiplegenomes.RAST.CDS.2566 | -
R_rxn04751: 3S 3 hydroxyacyl CoA hydro lyase | H2O + 5-Carboxy-2-pentenoyl-CoA <=> H+ + (3S)-3-Hydroxyadipyl-CoA | cytosol | 4.2.1.17 | Pseudomonas_E_qingdaonensis_S5_bc5__testmultiplegenomes.RAST.CDS.2567 | -
R_rxn00493: L Phenylalanine 2 oxoglutarate aminotransferase | 2-Oxoglutarate + L-Phenylalanine <=> L-Glutamate + Phenylpyruvate | cytosol | 2.6.1.1, 2.6.1.5, 2.6.1.57 | (Pseudomonas_E_qingdaonensis_S5_bc5__testmultiplegenomes.RAST.CDS.3325 or Pseudomonas_E_qingdaonensis_S5_bc5__testmultiplegenomes.RAST.CDS.2219 or Pseudomonas_E_qingdaonensis_S5_bc5__testmultiplegenomes.RAST.CDS.3324) or (Pseudomonas_E_qingdaonensis_S5_bc5__testmultiplegenomes.RAST.CDS.3324 or Pseudomonas_E_qingdaonensis_S5_bc5__testmultiplegenomes.RAST.CDS.830 or Pseudomonas_E_qingdaonensis_S5_bc5__testmultiplegenomes.RAST.CDS.3325) or Pseudomonas_E_qingdaonensis_S5_bc5__testmultiplegenomes.RAST.CDS.232 or (Pseudomonas_E_qingdaonensis_S5_bc5__testmultiplegenomes.RAST.CDS.1492 or Pseudomonas_E_qingdaonensis_S5_bc5__testmultiplegenomes.RAST.CDS.3024 or Pseudomonas_E_qingdaonensis_S5_bc5__testmultiplegenomes.RAST.CDS.1621 or Pseudomonas_E_qingdaonensis_S5_bc5__testmultiplegenomes.RAST.CDS.1620 or Pseudomonas_E_qingdaonensis_S5_bc5__testmultiplegenomes.RAST.CDS.830 or Pseudomonas_E_qingdaonensis_S5_bc5__testmultiplegenomes.RAST.CDS.5115 or Pseudomonas_E_qingdaonensis_S5_bc5__testmultiplegenomes.RAST.CDS.2316 or Pseudomonas_E_qingdaonensis_S5_bc5__testmultiplegenomes.RAST.CDS.5116 or Pseudomonas_E_qingdaonensis_S5_bc5__testmultiplegenomes.RAST.CDS.2443 or Pseudomonas_E_qingdaonensis_S5_bc5__testmultiplegenomes.RAST.CDS.2318 or Pseudomonas_E_qingdaonensis_S5_bc5__testmultiplegenomes.RAST.CDS.2414 or Pseudomonas_E_qingdaonensis_S5_bc5__testmultiplegenomes.RAST.CDS.1696 or Pseudomonas_E_qingdaonensis_S5_bc5__testmultiplegenomes.RAST.CDS.2317 or Pseudomonas_E_qingdaonensis_S5_bc5__testmultiplegenomes.RAST.CDS.1485 or Pseudomonas_E_qingdaonensis_S5_bc5__testmultiplegenomes.RAST.CDS.741 or Pseudomonas_E_qingdaonensis_S5_bc5__testmultiplegenomes.RAST.CDS.5463 or Pseudomonas_E_qingdaonensis_S5_bc5__testmultiplegenomes.RAST.CDS.3023) | -
R_rxn00999: Phenylpyruvate oxygen oxidoreductase hydroxylating decarboxylating | O2 + Phenylpyruvate => CO2 + 2-Hydroxyphenylacetate | cytosol | 1.13.11.27 | Pseudomonas_E_qingdaonensis_S5_bc5__testmultiplegenomes.RAST.CDS.6103 or Pseudomonas_E_qingdaonensis_S5_bc5__testmultiplegenomes.RAST.CDS.2475 | -
R_rxn00497: L phenylalanine carboxy lyase phenylethylamine forming | H+ + L-Phenylalanine => CO2 + Phenethylamine | cytosol | 4.1.1.28, 4.1.1.53 | Pseudomonas_E_qingdaonensis_S5_bc5__testmultiplegenomes.RAST.CDS.1400 or Pseudomonas_E_qingdaonensis_S5_bc5__testmultiplegenomes.RAST.CDS.1401 | -
R_rxn00540: 4 hydroxy 2 oxopentanoate pyruvate lyase acetaldehyde forming | Pyruvate + Acetaldehyde <=> 4-Hydroxy-2-oxopentanoate | cytosol | 4.1.3.39 | Pseudomonas_E_qingdaonensis_S5_bc5__testmultiplegenomes.RAST.CDS.2682 | -
R_rxn01315: L Phenylalanine tetrahydrobiopterin oxygen oxidoreductase 4 hydroxylating | O2 + L-Phenylalanine + Tetrahydrobiopterin => H2O + L-Tyrosine + 6,7-Dihydrobiopterin | cytosol | 1.14.16.1 | Pseudomonas_E_qingdaonensis_S5_bc5__testmultiplegenomes.RAST.CDS.832 | -
R_rxn01840: Phenylacetaldehyde NAD plus oxidoreductase | H2O + NAD+ + Phenylacetaldehyde <=> H+ + NADH + Phenylacetic acid | cytosol | 1.2.1.39, 1.2.1.5 | Pseudomonas_E_qingdaonensis_S5_bc5__testmultiplegenomes.RAST.CDS.2571 | -
R_rxn01842: Phenylacetate CoA ligase | ATP + CoA + Phenylacetic acid => 2 H+ + Diphosphate + AMP + Phenylacetyl-CoA | cytosol | 6.2.1.30 | Pseudomonas_E_qingdaonensis_S5_bc5__testmultiplegenomes.RAST.CDS.2561 or Pseudomonas_E_qingdaonensis_S5_bc5__testmultiplegenomes.RAST.CDS.4094 | -
R_rxn16679: phenylacetyl CoA oxygen oxidoreductase 1 2 epoxidizing | H+ + O2 + NADPH + Phenylacetyl-CoA => H2O + NADP+ + 2-(1,2-Epoxy-1,2-dihydrophenyl)acetyl-CoA | cytosol | 1.14.13.149 | Pseudomonas_E_qingdaonensis_S5_bc5__testmultiplegenomes.RAST.CDS.2556 or Pseudomonas_E_qingdaonensis_S5_bc5__testmultiplegenomes.RAST.CDS.2559 or Pseudomonas_E_qingdaonensis_S5_bc5__testmultiplegenomes.RAST.CDS.2558 or Pseudomonas_E_qingdaonensis_S5_bc5__testmultiplegenomes.RAST.CDS.2557 | -
R_rxn01843: 2 phenylacetamide amidohydrolase | H2O + H+ + 2 Phenylacetamide <=> Ammonium + Phenylacetic acid | cytosol | 3.5.1.4 | Pseudomonas_E_qingdaonensis_S5_bc5__testmultiplegenomes.RAST.CDS.134 or Pseudomonas_E_qingdaonensis_S5_bc5__testmultiplegenomes.RAST.CDS.3648 or Pseudomonas_E_qingdaonensis_S5_bc5__testmultiplegenomes.RAST.CDS.3647 or Pseudomonas_E_qingdaonensis_S5_bc5__testmultiplegenomes.RAST.CDS.4648 | -
R_rxn01893: R02601 | H2O + 2-Oxopent-4-enoate => 4-Hydroxy-2-oxopentanoate | cytosol | 4.2.1.80 | Pseudomonas_E_qingdaonensis_S5_bc5__testmultiplegenomes.RAST.CDS.2687 | -
R_rxn04597: 3 phenylpropanoate NADH oxygen oxidoreductase 2 3 hydroxylating | H+ + O2 + NADH + Phenylpropanoate => NAD+ + Cis-3-(3-carboxyethyl)-3,5-cyclohexadiene-1,2-diol | cytosol | 1.14.12.19 | Pseudomonas_E_qingdaonensis_S5_bc5__testmultiplegenomes.RAST.CDS.2693 or Pseudomonas_E_qingdaonensis_S5_bc5__testmultiplegenomes.RAST.CDS.2691 or Pseudomonas_E_qingdaonensis_S5_bc5__testmultiplegenomes.RAST.CDS.2692 | -
R_rxn04599: 3 cis 5 6 dihydroxycyclohexa 1 3 dien 1 ylpropanoate NAD plus oxidoreductase | NAD+ + Cis-3-(3-carboxyethyl)-3,5-cyclohexadiene-1,2-diol <=> H+ + NADH + 3-(2,3-Dihydroxyphenyl)propanoate | cytosol | 1.3.1.87 | Pseudomonas_E_qingdaonensis_S5_bc5__testmultiplegenomes.RAST.CDS.2690 | -
R_rxn04598: trans cinnamate NADH oxygen oxidoreductase 2 3 hydroxylating | H+ + O2 + NADH + Trans-Cinnamate => NAD+ + Cis-3-(3-carboxyethenyl)-3,5-cyclohexadiene-1,2-diol | cytosol | 1.14.12.19 | Pseudomonas_E_qingdaonensis_S5_bc5__testmultiplegenomes.RAST.CDS.2693 or Pseudomonas_E_qingdaonensis_S5_bc5__testmultiplegenomes.RAST.CDS.2691 or Pseudomonas_E_qingdaonensis_S5_bc5__testmultiplegenomes.RAST.CDS.2692 | -
R_rxn04600: 2E 3 cis 5 6 dihydroxycyclohexa 1 3 dien 1 ylprop 2 enoate NAD plus oxidoreductase | NAD+ + Cis-3-(3-carboxyethenyl)-3,5-cyclohexadiene-1,2-diol <=> H+ + NADH + 2,3-dihydroxicinnamic acid | cytosol | 1.3.1.87 | Pseudomonas_E_qingdaonensis_S5_bc5__testmultiplegenomes.RAST.CDS.2690 | -